# Biosynthesis of cofactors - Halomonas sp. DN3
KEGG pathway hadn01240
Organism: Halomonas sp. DN3 (Prokaryotes > Bacteria > other Gammaproteobacteria > Halomonas)
Projected from a reference pathway through KEGG orthologs, so not all of it need apply to this organism.
Only part of this genome's gene assignments is listed here.
Class: Pathway map

Heme biosynthesis, plants and bacteria, glutamate => heme (module M00121, complete in this genome):
(1) L-Glutamate => L-Glutamyl-tRNA(Glu). tRNA(Glu) + L-Glutamate + ATP <=> L-Glutamyl-tRNA(Glu) + Diphosphate + AMP (R05578, EC 6.1.1.17). Catalysed by glutamyl-tRNA synthetase: gltX (NKF27_14315).
(2) L-Glutamyl-tRNA(Glu) => (S)-4-Amino-5-oxopentanoate. L-Glutamyl-tRNA(Glu) + NADPH + H+ <=> (S)-4-Amino-5-oxopentanoate + tRNA(Glu) + NADP+ (R04109, EC 1.2.1.70). Catalysed by glutamyl-tRNA reductase: hemA (NKF27_12910).
(3) (S)-4-Amino-5-oxopentanoate => 5-Aminolevulinate. 5-Aminolevulinate <=> (S)-4-Amino-5-oxopentanoate (R02272, EC 5.4.3.8). Catalysed by glutamate-1-semialdehyde 2,1-aminomutase: hemL (NKF27_21080).
(4) 5-Aminolevulinate => Porphobilinogen. 2 5-Aminolevulinate <=> Porphobilinogen + 2 H2O (R00036, EC 4.2.1.24). Catalysed by porphobilinogen synthase: hemB (NKF27_17035).
(5) Porphobilinogen => Hydroxymethylbilane. 4 Porphobilinogen + H2O <=> Hydroxymethylbilane + 4 Ammonia (R00084, EC 2.5.1.61). Catalysed by hydroxymethylbilane synthase: hemC (NKF27_00755).
(6) Hydroxymethylbilane => Uroporphyrinogen III. Reaction R03165.
(7) Uroporphyrinogen III => Coproporphyrinogen III. Uroporphyrinogen III <=> Coproporphyrinogen III + 4 CO2 (R03197, EC 4.1.1.37). Catalysed by uroporphyrinogen decarboxylase: hemE (NKF27_00480).
(8) Coproporphyrinogen III => Protoporphyrinogen IX. Coproporphyrinogen III + Oxygen <=> Protoporphyrinogen IX + 2 CO2 + 2 H2O (R03220, EC 1.3.3.3). Catalysed by coproporphyrinogen III oxidase: hemF (NKF27_02790). Alternatively: Coproporphyrinogen III + 2 S-Adenosyl-L-methionine <=> Protoporphyrinogen IX + 2 CO2 + 2 L-Methionine + 2 5'-Deoxyadenosine (R06895, EC 1.3.98.3). Catalysed by oxygen-independent coproporphyrinogen III oxidase: hemN (NKF27_19505).
(9) Protoporphyrinogen IX => Protoporphyrin. Protoporphyrinogen IX + 3 Acceptor <=> Protoporphyrin + 3 Reduced acceptor (R12605, EC 1.3.99.-). Catalysed by protoporphyrinogen IX oxidase: hemJ (NKF27_21070).
(10) Protoporphyrin => Heme. Protoporphyrin + Fe2+ <=> Heme + 2 H+ (R00310, EC 4.98.1.1). Catalysed by protoporphyrin/coproporphyrin ferrochelatase: hemH (NKF27_03615).

Ubiquinone biosynthesis, prokaryotes, chorismate (+ polyprenyl-PP) => ubiquinol (module M00117, complete in this genome):
(1) Chorismate <=> 4-Hydroxybenzoate. Reaction R01302.
(2) 4-Hydroxybenzoate + all-trans-Polyprenyl diphosphate => 4-Hydroxy-3-polyprenylbenzoate. all-trans-Polyprenyl diphosphate + 4-Hydroxybenzoate <=> 4-Hydroxy-3-polyprenylbenzoate + Diphosphate (R05000, EC 2.5.1.39). Catalysed by 4-hydroxybenzoate polyprenyltransferase: ubiA (NKF27_20850).
(3) 4-Hydroxy-3-polyprenylbenzoate => 2-Polyprenylphenol. 2-Polyprenylphenol + CO2 <=> 4-Hydroxy-3-polyprenylbenzoate (R04985, EC 4.1.1.98). Catalysed by 4-hydroxy-3-polyprenylbenzoate decarboxylase: ubiD (NKF27_17120).
(4) 2-Polyprenylphenol => 2-Polyprenyl-6-hydroxyphenol. Reaction R08768.
(5) 2-Polyprenyl-6-hydroxyphenol => 2-Polyprenyl-6-methoxyphenol. 2-Polyprenyl-6-hydroxyphenol + S-Adenosyl-L-methionine <=> 2-Polyprenyl-6-methoxyphenol + S-Adenosyl-L-homocysteine (R08769, EC 2.1.1.222). Catalysed by 2-polyprenyl-6-hydroxyphenyl methylase / 3-demethylubiquinone-9 3-methyltransferase: ubiG (NKF27_09990).
(6) 2-Polyprenyl-6-methoxyphenol => 2-Methoxy-6-all-trans-polyprenyl-1,4-benzoquinol. 2-Polyprenyl-6-methoxyphenol + Oxygen <=> 2-Methoxy-6-all-trans-polyprenyl-1,4-benzoquinol + H2O (R12658, EC 1.14.13.-). Catalysed by 2-octaprenyl-6-methoxyphenol hydroxylase: ubiH (NKF27_00170).
(7) 2-Methoxy-6-all-trans-polyprenyl-1,4-benzoquinol => 5-Methoxy-2-methyl-3-(all-trans-polyprenyl)benzene-1,4-diol. S-Adenosyl-L-methionine + 2-Methoxy-6-all-trans-polyprenyl-1,4-benzoquinol <=> S-Adenosyl-L-homocysteine + 5-Methoxy-2-methyl-3-(all-trans-polyprenyl)benzene-1,4-diol (R09737, EC 2.1.1.201). Catalysed by demethylmenaquinone methyltransferase / 2-methoxy-6-polyprenyl-1,4-benzoquinol methylase: ubiE (NKF27_16995).
(8) 5-Methoxy-2-methyl-3-(all-trans-polyprenyl)benzene-1,4-diol => 3-Demethylubiquinol. Reaction R12067.
(9) 3-Demethylubiquinol => Ubiquinol. S-Adenosyl-L-methionine + 3-Demethylubiquinol <=> S-Adenosyl-L-homocysteine + Ubiquinol (R12657, EC 2.1.1.64). Catalysed by 2-polyprenyl-6-hydroxyphenyl methylase / 3-demethylubiquinone-9 3-methyltransferase: ubiG.

Riboflavin biosynthesis, plants and bacteria, GTP => riboflavin/FMN/FAD (module M00125, complete in this genome):
(1) GTP => 2,5-Diamino-6-(5-phospho-D-ribosylamino)pyrimidin-4(3H)-one. GTP + 4 H2O <=> Formate + 2,5-Diamino-6-(5-phospho-D-ribosylamino)pyrimidin-4(3H)-one + 2 Orthophosphate (R00425, EC 3.5.4.25). Catalysed by GTP cyclohydrolase II: ribA (NKF27_00475); 3,4-dihydroxy 2-butanone 4-phosphate synthase / GTP cyclohydrolase II: ribBA (NKF27_04445).
(2) 2,5-Diamino-6-(5-phospho-D-ribosylamino)pyrimidin-4(3H)-one => 5-Amino-6-(5'-phosphoribosylamino)uracil. 2,5-Diamino-6-(5-phospho-D-ribosylamino)pyrimidin-4(3H)-one + H2O <=> 5-Amino-6-(5'-phosphoribosylamino)uracil + Ammonia (R03459, EC 3.5.4.26). Catalysed by diaminohydroxyphosphoribosylaminopyrimidine deaminase / 5-amino-6-(5-phosphoribosylamino)uracil reductase: ribD (NKF27_04440).
(3) 5-Amino-6-(5'-phosphoribosylamino)uracil => 5-Amino-6-(5'-phospho-D-ribitylamino)uracil. 5-Amino-6-(5'-phospho-D-ribitylamino)uracil + NADP+ <=> 5-Amino-6-(5'-phosphoribosylamino)uracil + NADPH + H+ (R03458, EC 1.1.1.193). Catalysed by diaminohydroxyphosphoribosylaminopyrimidine deaminase / 5-amino-6-(5-phosphoribosylamino)uracil reductase: ribD.
(4) 5-Amino-6-(5'-phospho-D-ribitylamino)uracil => 5-Amino-6-(1-D-ribitylamino)uracil. Reaction R07280.
(5) New starting compound: D-Ribulose 5-phosphate => L-3,4-Dihydroxybutan-2-one 4-phosphate. D-Ribulose 5-phosphate <=> L-3,4-Dihydroxybutan-2-one 4-phosphate + Formate (R07281, EC 4.1.99.12). Catalysed by 3,4-dihydroxy 2-butanone 4-phosphate synthase / GTP cyclohydrolase II: ribBA.
(6) 5-Amino-6-(1-D-ribitylamino)uracil + L-3,4-Dihydroxybutan-2-one 4-phosphate => 6,7-Dimethyl-8-(D-ribityl)lumazine. 5-Amino-6-(1-D-ribitylamino)uracil + L-3,4-Dihydroxybutan-2-one 4-phosphate <=> 6,7-Dimethyl-8-(D-ribityl)lumazine + 2 H2O + Orthophosphate (R04457, EC 2.5.1.78). Catalysed by 6,7-dimethyl-8-ribityllumazine synthase: ribE (NKF27_04450).
(7) 6,7-Dimethyl-8-(D-ribityl)lumazine => Riboflavin. Reaction R00066.
(8) Riboflavin => FMN. Reaction R00549.
(9) FMN => FAD. Reaction R00161.

Pyrimidine ribonucleotide biosynthesis, UMP => UDP/UTP,CDP/CTP (module M00052, complete in this genome):
(1) UMP <=> UDP. ATP + UMP <=> ADP + UDP (R00158, EC 2.7.4.22). Catalysed by uridylate kinase: pyrH (NKF27_17210).
(2) UDP <=> UTP. ATP + UDP <=> ADP + UTP (R00156, EC 2.7.4.6). Catalysed by nucleoside-diphosphate kinase: ndk (NKF27_02855).
(3) UTP => CTP. ATP + UTP + Ammonia <=> ADP + Orthophosphate + CTP (R00571, EC 6.3.4.2). Catalysed by CTP synthase: NKF27_16895. Alternatively: ATP + UTP + L-Glutamine + H2O <=> ADP + Orthophosphate + CTP + L-Glutamate (R00573, EC 6.3.4.2). Catalysed by CTP synthase: NKF27_16895.
(4) CTP <=> CDP. ATP + CDP <=> ADP + CTP (R00570, EC 2.7.4.6). Catalysed by nucleoside-diphosphate kinase: ndk.

NAD biosynthesis, aspartate => quinolinate => NAD (module M00115, complete in this genome):
(1) L-Aspartate => Iminoaspartate. L-Aspartate + Oxygen <=> Iminoaspartate + Hydrogen peroxide (R00481, EC 1.4.3.16). Catalysed by L-aspartate oxidase: nadB (NKF27_11485).
(2) Iminoaspartate => Quinolinate. Quinolinate + 2 H2O + Orthophosphate <=> Iminoaspartate + Glycerone phosphate (R04292, EC 2.5.1.72). Catalysed by quinolinate synthase: nadA (NKF27_16375).
(3) Quinolinate => Nicotinate D-ribonucleotide. Nicotinate D-ribonucleotide + Diphosphate + CO2 <=> Quinolinate + 5-Phospho-alpha-D-ribose 1-diphosphate (R03348, EC 2.4.2.19). Catalysed by nicotinate-nucleotide pyrophosphorylase (carboxylating): nadC (NKF27_16320).
(4) Nicotinate D-ribonucleotide => Deamino-NAD+. ATP + Nicotinate D-ribonucleotide <=> Diphosphate + Deamino-NAD+ (R03005, EC 2.7.7.18). Catalysed by nicotinate-nucleotide adenylyltransferase: nadD (NKF27_12355).
(5) Deamino-NAD+ => NAD+. ATP + Deamino-NAD+ + Ammonia <=> AMP + Diphosphate + NAD+ (R00189, EC 6.3.1.5). Catalysed by NAD+ synthase: nadE (NKF27_18510).

Cobalamin biosynthesis, cobyrinate a,c-diamide => cobalamin (module M00122, complete in this genome):
(1) Cob(II)yrinate a,c diamide => Adenosyl cobyrinate a,c diamide. 2 ATP + 2 Cob(II)yrinate a,c diamide + [Reduced NADPH---hemoprotein reductase] <=> 2 Triphosphate + 2 Adenosyl cobyrinate a,c diamide + [Oxidized NADPH---hemoprotein reductase] (R12184, EC 2.5.1.17). Catalysed by cob(I)alamin adenosyltransferase: cobO (NKF27_13270), cobO (NKF27_14690).
(2) Adenosyl cobyrinate a,c diamide => Adenosyl cobyrinate hexaamide. Reaction R05225.
(3) Adenosyl cobyrinate hexaamide => Adenosyl cobinamide. ATP + Adenosyl cobyrinate hexaamide + (R)-1-Aminopropan-2-ol <=> ADP + Orthophosphate + Adenosyl cobinamide (R07302, EC 6.3.1.10). Catalysed by adenosylcobinamide-phosphate synthase: cbiB (NKF27_13320).
(4) Adenosyl cobinamide => Adenosyl cobinamide phosphate. Reaction R05221 or R06558.
  Alternative to steps 3-4: Adenosyl cobyrinate hexaamide => Adenosyl cobinamide phosphate. Adenosyl cobyrinate hexaamide + D-1-Aminopropan-2-ol O-phosphate + ATP <=> Adenosyl cobinamide phosphate + ADP + Orthophosphate (R06529, EC 6.3.1.10). Catalysed by adenosylcobinamide-phosphate synthase: cbiB.
(5) Adenosyl cobinamide phosphate => Adenosine-GDP-cobinamide. Reaction R05222.
(6) New starting compound: Dimethylbenzimidazole => N1-(5-Phospho-alpha-D-ribosyl)-5,6-dimethylbenzimidazole. Nicotinate D-ribonucleotide + Dimethylbenzimidazole <=> Nicotinate + N1-(5-Phospho-alpha-D-ribosyl)-5,6-dimethylbenzimidazole + H+ (R04148, EC 2.4.2.21). Catalysed by nicotinate-nucleotide--dimethylbenzimidazole phosphoribosyltransferase: cobT (NKF27_13325).
(7) N1-(5-Phospho-alpha-D-ribosyl)-5,6-dimethylbenzimidazole => alpha-Ribazole. Reaction R04594.
(8) Adenosine-GDP-cobinamide + alpha-Ribazole => Cobamide coenzyme. Cobamide coenzyme + GMP <=> Adenosine-GDP-cobinamide + alpha-Ribazole (R05223, EC 2.7.8.26). Catalysed by adenosylcobinamide-GDP ribazoletransferase: cobS (NKF27_13305).

Biotin biosynthesis, pimeloyl-ACP/CoA => biotin (module M00123, complete in this genome):
(1) Pimeloyl-[acyl-carrier protein] => 8-Amino-7-oxononanoate. Pimeloyl-[acyl-carrier protein] + L-Alanine <=> 8-Amino-7-oxononanoate + Acyl-carrier protein + CO2 (R10124, EC 2.3.1.47). Catalysed by 8-amino-7-oxononanoate synthase: bioF (NKF27_12625).
(2) New starting compound: Pimeloyl-CoA => 8-Amino-7-oxononanoate. Pimeloyl-CoA + L-Alanine <=> 8-Amino-7-oxononanoate + CoA + CO2 (R03210, EC 2.3.1.47). Catalysed by 8-amino-7-oxononanoate synthase: bioF.
(3) 8-Amino-7-oxononanoate => 7,8-Diaminononanoate. S-Adenosyl-L-methionine + 8-Amino-7-oxononanoate <=> S-Adenosyl-4-methylthio-2-oxobutanoate + 7,8-Diaminononanoate (R03231, EC 2.6.1.62). Catalysed by adenosylmethionine---8-amino-7-oxononanoate aminotransferase: bioA (NKF27_07595).
(4) 7,8-Diaminononanoate => Dethiobiotin. ATP + 7,8-Diaminononanoate + CO2 <=> ADP + Orthophosphate + Dethiobiotin (R03182, EC 6.3.3.3). Catalysed by dethiobiotin synthetase: bioD (NKF27_12640).
(5) Dethiobiotin => Biotin. Dethiobiotin + Sulfur donor + 2 S-Adenosyl-L-methionine + 2 e- + 2 H+ <=> Biotin + 2 L-Methionine + 2 5'-Deoxyadenosine (R01078, EC 2.8.1.6). Catalysed by biotin synthase: bioB (NKF27_12620).

Pantothenate biosynthesis, valine/L-aspartate => pantothenate (module M00119, complete in this genome):
(1) L-Valine <=> 3-Methyl-2-oxobutanoic acid. L-Valine + 2-Oxoglutarate <=> 3-Methyl-2-oxobutanoic acid + L-Glutamate (R01214, EC 2.6.1.42). Catalysed by branched-chain amino acid aminotransferase: NKF27_02650.
(2) 3-Methyl-2-oxobutanoic acid => 2-Dehydropantoate. 5,10-Methylenetetrahydrofolate + 3-Methyl-2-oxobutanoic acid + H2O <=> Tetrahydrofolate + 2-Dehydropantoate (R01226, EC 2.1.2.11). Catalysed by 3-methyl-2-oxobutanoate hydroxymethyltransferase: panB (NKF27_18900).
(3) 2-Dehydropantoate => (R)-Pantoate. Reaction R02472.
(4) New starting compound: L-Aspartate => beta-Alanine. L-Aspartate <=> beta-Alanine + CO2 (R00489, EC 4.1.1.11). Catalysed by aspartate 1-decarboxylase: NKF27_18910.
(5) (R)-Pantoate + beta-Alanine => Pantothenate. ATP + (R)-Pantoate + beta-Alanine <=> AMP + Diphosphate + Pantothenate (R02473, EC 6.3.2.1). Catalysed by pantoate--beta-alanine ligase: panC (NKF27_18905).

Pyridoxal phosphate biosynthesis, erythrose-4P => pyridoxal-P (module M00124, complete in this genome):
(1) D-Erythrose 4-phosphate <=> 4-Phospho-D-erythronate. Reaction R01825.
(2) 4-Phospho-D-erythronate <=> 2-Oxo-3-hydroxy-4-phosphobutanoate. 4-Phospho-D-erythronate + NAD+ <=> 2-Oxo-3-hydroxy-4-phosphobutanoate + NADH + H+ (R04210, EC 1.1.1.290). Catalysed by erythronate-4-phosphate dehydrogenase: pdxB (NKF27_06025).
(3) 2-Oxo-3-hydroxy-4-phosphobutanoate <=> O-Phospho-4-hydroxy-L-threonine. O-Phospho-4-hydroxy-L-threonine + 2-Oxoglutarate <=> 2-Oxo-3-hydroxy-4-phosphobutanoate + L-Glutamate (R05085, EC 2.6.1.52). Catalysed by phosphoserine aminotransferase: serC (NKF27_09015).
(4) O-Phospho-4-hydroxy-L-threonine => 2-Amino-3-oxo-4-phosphonooxybutyrate. Reaction R05681.
(5) 2-Amino-3-oxo-4-phosphonooxybutyrate => 3-Amino-2-oxopropyl phosphate. Reaction R07406.
(6) 3-Amino-2-oxopropyl phosphate => Pyridoxine phosphate. 3-Amino-2-oxopropyl phosphate + 1-Deoxy-D-xylulose 5-phosphate <=> Pyridoxine phosphate + Orthophosphate + 2 H2O (R05838, EC 2.6.99.2). Catalysed by pyridoxine 5-phosphate synthase: pdxJ (NKF27_08205).
(7) Pyridoxine phosphate => Pyridoxal phosphate. Pyridoxine phosphate + Oxygen <=> Hydrogen peroxide + Pyridoxal phosphate (R00278, EC 1.4.3.5). Catalysed by pyridoxamine 5'-phosphate oxidase: pdxH (NKF27_10280).

Lipoic acid biosynthesis, plants and bacteria, octanoyl-ACP => dihydrolipoyl-E2/H (module M00881, complete in this genome):
(1) Octanoyl-[acp] => [Lipoyl-carrier protein E2]-N6-octanoyl-L-lysine. Octanoyl-[acp] + Lipoyl-carrier protein E2 <=> [Lipoyl-carrier protein E2]-N6-octanoyl-L-lysine + Acyl-carrier protein (R12427, EC 2.3.1.181). Catalysed by lipoyl(octanoyl) transferase: lipB (NKF27_12310).
(2) [Lipoyl-carrier protein E2]-N6-octanoyl-L-lysine => Enzyme N6-(dihydrolipoyl)lysine. [Lipoyl-carrier protein E2]-N6-octanoyl-L-lysine + [Fe-S] cluster scaffold protein carrying a [4Fe-4S]2+ cluster + 2 S-Adenosyl-L-methionine + 2 Reduced [2Fe-2S] ferredoxin + 8 H+ <=> Enzyme N6-(dihydrolipoyl)lysine + [Fe-S] cluster scaffold protein + 2 Hydrogen sulfide + 4 Fe2+ + 2 L-Methionine + 2 5'-Deoxyadenosine + 2 Oxidized [2Fe-2S] ferredoxin (R12423, EC 2.8.1.8). Catalysed by lipoyl synthase: lipA (NKF27_12305).
(3) From the substrate of step 1: Octanoyl-[acp] => [Glycine cleavage system H]-N6-octanoyl-L-lysine. Octanoyl-[acp] + Glycine cleavage system H <=> [Glycine cleavage system H]-N6-octanoyl-L-lysine + Acyl-carrier protein (R12428, EC 2.3.1.181). Catalysed by lipoyl(octanoyl) transferase: lipB.
(4) [Glycine cleavage system H]-N6-octanoyl-L-lysine => Dihydrolipoylprotein. [Glycine cleavage system H]-N6-octanoyl-L-lysine + [Fe-S] cluster scaffold protein carrying a [4Fe-4S]2+ cluster + 2 S-Adenosyl-L-methionine + 2 Reduced [2Fe-2S] ferredoxin + 8 H+ <=> Dihydrolipoylprotein + [Fe-S] cluster scaffold protein + 2 Hydrogen sulfide + 4 Fe2+ + 2 L-Methionine + 2 5'-Deoxyadenosine + 2 Oxidized [2Fe-2S] ferredoxin (R12424, EC 2.8.1.8). Catalysed by lipoyl synthase: lipA.

Adenine ribonucleotide biosynthesis, IMP => ADP,ATP (module M00049, complete in this genome):
(1) IMP => N6-(1,2-Dicarboxyethyl)-AMP. Reaction R01135.
(2) N6-(1,2-Dicarboxyethyl)-AMP => AMP. N6-(1,2-Dicarboxyethyl)-AMP <=> Fumarate + AMP (R01083, EC 4.3.2.2). Catalysed by adenylosuccinate lyase: purB (NKF27_14070).
(3) AMP => ADP. ATP + AMP <=> 2 ADP (R00127, EC 2.7.4.3). Catalysed by adenylate kinase: adk (NKF27_16300).
(4) ADP => ATP. ATP + NDP <=> ADP + Nucleoside triphosphate (R00331, EC 2.7.4.6). Catalysed by nucleoside-diphosphate kinase: ndk.

Glutathione biosynthesis, glutamate => glutathione (module M00118, complete in this genome):
(1) L-Glutamate => gamma-L-Glutamyl-L-cysteine. ATP + L-Glutamate + L-Cysteine <=> ADP + Orthophosphate + gamma-L-Glutamyl-L-cysteine (R00894, EC 6.3.2.2). Catalysed by glutamate---cysteine ligase: gshA (NKF27_04525).
(2) gamma-L-Glutamyl-L-cysteine => Glutathione. ATP + gamma-L-Glutamyl-L-cysteine + Glycine <=> ADP + Orthophosphate + Glutathione (R00497, EC 6.3.2.3). Catalysed by glutathione synthase: gshB (NKF27_00310).

Siroheme biosynthesis, glutamyl-tRNA => siroheme (module M00846, partly present):
(1) L-Glutamyl-tRNA(Glu) => (S)-4-Amino-5-oxopentanoate. Reaction R04109 (hemA), as in step 2 of module M00121.
(2) (S)-4-Amino-5-oxopentanoate => 5-Aminolevulinate. Reaction R02272 (hemL), as in step 3 of module M00121.
(3) 5-Aminolevulinate => Porphobilinogen. Reaction R00036 (hemB), as in step 4 of module M00121.
(4) Porphobilinogen => Hydroxymethylbilane. Reaction R00084 (hemC), as in step 5 of module M00121.
(5) Hydroxymethylbilane => Uroporphyrinogen III. Reaction R03165.
(6) Uroporphyrinogen III => Precorrin 2. 2 S-Adenosyl-L-methionine + Uroporphyrinogen III <=> 2 S-Adenosyl-L-homocysteine + Precorrin 2 (R03194, EC 2.1.1.107). Catalysed by uroporphyrin-III C-methyltransferase / precorrin-2 dehydrogenase / sirohydrochlorin ferrochelatase: cobA (NKF27_05335), cobA (NKF27_11890), cobA (NKF27_19295).
(7) Precorrin 2 => Sirohydrochlorin. Precorrin 2 + NAD+ <=> Sirohydrochlorin + NADH + H+ (R03947, EC 1.3.1.76). Catalysed by uroporphyrin-III C-methyltransferase / precorrin-2 dehydrogenase / sirohydrochlorin ferrochelatase: cobA.
(8) Sirohydrochlorin => Siroheme. Siroheme + 2 H+ <=> Fe2+ + Sirohydrochlorin (R02864, EC 4.99.1.4). Catalysed by uroporphyrin-III C-methyltransferase / precorrin-2 dehydrogenase / sirohydrochlorin ferrochelatase: cobA.

Molybdenum cofactor biosynthesis, GTP => molybdenum cofactor (module M00880, partly present):
(1) GTP => (8S)-3',8-Cyclo-7,8-dihydroguanosine 5'-triphosphate. GTP + S-Adenosyl-L-methionine + Reduced acceptor <=> (8S)-3',8-Cyclo-7,8-dihydroguanosine 5'-triphosphate + 5'-Deoxyadenosine + L-Methionine + Acceptor (R09394, EC 4.1.99.22). Catalysed by GTP 3',8-cyclase: moaA (NKF27_11510).
(2) (8S)-3',8-Cyclo-7,8-dihydroguanosine 5'-triphosphate => Precursor Z. (8S)-3',8-Cyclo-7,8-dihydroguanosine 5'-triphosphate + H2O <=> Precursor Z + Diphosphate (R11372, EC 4.6.1.17). Catalysed by cyclic pyranopterin monophosphate synthase: moaC (NKF27_11520).
(3) Precursor Z => Molybdopterin. Precursor Z + 2 Thiocarboxy-[sulfur-carrier protein] <=> Molybdopterin + 2 Sulfur-carrier protein (R09395, EC 2.8.1.12). Catalysed by molybdopterin synthase catalytic subunit: moaE (NKF27_11515).
(4) Molybdopterin => Adenylated molybdopterin. ATP + Molybdopterin <=> Diphosphate + Adenylated molybdopterin (R09726, EC 2.7.7.75). Catalysed by molybdopterin adenylyltransferase: moaB (NKF27_10350), moaB (NKF27_11995).
(5) Adenylated molybdopterin => Molybdoenzyme molybdenum cofactor. Reaction R09735.

C1-unit interconversion, prokaryotes (module M00140, partly present):
(1) Tetrahydrofolate => 5,10-Methylenetetrahydrofolate. 5,10-Methylenetetrahydrofolate + Glycine + H2O <=> Tetrahydrofolate + L-Serine (R00945, EC 2.1.2.1). Catalysed by glycine hydroxymethyltransferase: NKF27_04065.
(2) 5,10-Methylenetetrahydrofolate <=> 5,10-Methenyltetrahydrofolate. 5,10-Methylenetetrahydrofolate + NADP+ <=> 5,10-Methenyltetrahydrofolate + NADPH (R01220, EC 1.5.1.5). Catalysed by methylenetetrahydrofolate dehydrogenase (NADP+) / methenyltetrahydrofolate cyclohydrolase: folD (NKF27_10675).
(3) 5,10-Methenyltetrahydrofolate <=> 10-Formyltetrahydrofolate. 5,10-Methenyltetrahydrofolate + H2O <=> 10-Formyltetrahydrofolate + H+ (R01655, EC 3.5.4.9). Catalysed by methylenetetrahydrofolate dehydrogenase (NADP+) / methenyltetrahydrofolate cyclohydrolase: folD.
(4) 10-Formyltetrahydrofolate => Tetrahydrofolate. Reaction R00943.

Thiamine biosynthesis, archaea, AIR (+ NAD+) => TMP/TPP (module M00896, partly present):
(1) Glycine + NAD+ => ADP-5-ethyl-4-methylthiazole-2-carboxylate. Reaction R12026.
(2) ADP-5-ethyl-4-methylthiazole-2-carboxylate => 2-(2-Carboxy-4-methylthiazol-5-yl)ethyl phosphate. Reaction R10711.
(3) New starting compound: Aminoimidazole ribotide => 4-Amino-2-methyl-5-(phosphooxymethyl)pyrimidine. Aminoimidazole ribotide + S-Adenosyl-L-methionine <=> 4-Amino-2-methyl-5-(phosphooxymethyl)pyrimidine + 5'-Deoxyadenosine + L-Methionine + Formate + CO (R03472, EC 4.1.99.17). Catalysed by phosphomethylpyrimidine synthase: thiC (NKF27_05900).
(4) 4-Amino-2-methyl-5-(phosphooxymethyl)pyrimidine => 4-Amino-5-hydroxymethyl-2-methylpyrimidine diphosphate. Reaction R04509.
(5) 4-Amino-5-hydroxymethyl-2-methylpyrimidine diphosphate + 2-(2-Carboxy-4-methylthiazol-5-yl)ethyl phosphate => Thiamin monophosphate. 4-Amino-5-hydroxymethyl-2-methylpyrimidine diphosphate + 2-(2-Carboxy-4-methylthiazol-5-yl)ethyl phosphate <=> Thiamin monophosphate + Diphosphate + CO2 (R10712, EC 2.5.1.3). Catalysed by thiamine-phosphate pyrophosphorylase: thiE (NKF27_19230).
(6) Thiamin monophosphate => Thiamin diphosphate. ATP + Thiamin monophosphate <=> ADP + Thiamin diphosphate (R00617, EC 2.7.4.16). Catalysed by thiamine-monophosphate kinase: thiL (NKF27_04460).

Further reactions:
  Malonyl-[acp] methyl ester => 3-Ketoglutaryl-[acp] methyl ester. Malonyl-[acp] methyl ester + Malonyl-[acyl-carrier protein] <=> 3-Ketoglutaryl-[acp] methyl ester + CO2 + Acyl-carrier protein (R10115, EC 2.3.1.179, 2.3.1.41). Catalysed by 3-oxoacyl-[acyl-carrier-protein] synthase I: fabB (NKF27_18480); 3-oxoacyl-[acyl-carrier-protein] synthase II: fabF (NKF27_08010).
  3-Hydroxyglutaryl-[acp] methyl ester => Enoylglutaryl-[acp] methyl ester. 3-Hydroxyglutaryl-[acp] methyl ester <=> Enoylglutaryl-[acp] methyl ester + H2O (R10117, EC 4.2.1.59). Catalysed by 3-hydroxyacyl-[acyl-carrier-protein] dehydratase: fabZ (NKF27_17165).
  Glutaryl-[acp] methyl ester => 3-Ketopimeloyl-[acp] methyl ester. Glutaryl-[acp] methyl ester + Malonyl-[acyl-carrier protein] <=> 3-Ketopimeloyl-[acp] methyl ester + CO2 + Acyl-carrier protein (R10119, EC 2.3.1.179, 2.3.1.41). Catalysed by 3-oxoacyl-[acyl-carrier-protein] synthase I: fabB; 3-oxoacyl-[acyl-carrier-protein] synthase II: fabF.
  3-Hydroxypimeloyl-[acp] methyl ester => Enoylpimeloyl-[acp] methyl ester. 3-Hydroxypimeloyl-[acp] methyl ester <=> Enoylpimeloyl-[acp] methyl ester + H2O (R10121, EC 4.2.1.59). Catalysed by 3-hydroxyacyl-[acyl-carrier-protein] dehydratase: fabZ.
  Demethylmenaquinol => Menaquinol. Demethylmenaquinol + S-Adenosyl-L-methionine <=> Menaquinol + S-Adenosyl-L-homocysteine (R09736, EC 2.1.1.163). Catalysed by demethylmenaquinone methyltransferase / 2-methoxy-6-polyprenyl-1,4-benzoquinol methylase: ubiE.
  Coproporphyrin III => Fe-coproporphyrin III. Fe-coproporphyrin III + 2 H+ <=> Coproporphyrin III + Fe2+ (R11329, EC 4.99.1.9). Catalysed by protoporphyrin/coproporphyrin ferrochelatase: hemH.
  Glycine => Iminoglycine. Glycine + Oxygen <=> Iminoglycine + Hydrogen peroxide (R07463, EC 1.4.3.19). Catalysed by glycine oxidase: thiO (NKF27_05800), thiO (NKF27_17830).
  7,8-Dihydroneopterin => 6-(Hydroxymethyl)-7,8-dihydropterin. 7,8-Dihydroneopterin <=> Glycolaldehyde + 6-(Hydroxymethyl)-7,8-dihydropterin (R03504, EC 4.1.2.25). Catalysed by 7,8-dihydroneopterin aldolase/epimerase/oxygenase: folB (NKF27_03775).
  6-(Hydroxymethyl)-7,8-dihydropterin => Dihydropteroate. 6-(Hydroxymethyl)-7,8-dihydropterin + 4-Aminobenzoate <=> Dihydropteroate + H2O (R03066, EC 2.5.1.15). Catalysed by dihydropteroate synthase: folP (NKF27_01160).
  6-Hydroxymethyl-7,8-dihydropterin diphosphate => Dihydropteroate. 6-Hydroxymethyl-7,8-dihydropterin diphosphate + 4-Aminobenzoate <=> Diphosphate + Dihydropteroate (R03067, EC 2.5.1.15). Catalysed by dihydropteroate synthase: folP.
  Dihydropteroate => Dihydrofolate. ATP + Dihydropteroate + L-Glutamate <=> ADP + Orthophosphate + Dihydrofolate (R02237, EC 6.3.2.12, 6.3.2.17). Catalysed by dihydrofolate synthase / folylpolyglutamate synthase: folC (NKF27_12085).
  D-Glucose 1-phosphate => UDP-glucose. UTP + D-Glucose 1-phosphate <=> Diphosphate + UDP-glucose (R00289, EC 2.7.7.9). Catalysed by UTP--glucose-1-phosphate uridylyltransferase: galU (NKF27_09995).
  Pantetheine 4'-phosphate => Dephospho-CoA. ATP + Pantetheine 4'-phosphate <=> Diphosphate + Dephospho-CoA (R03035, EC 2.7.7.3). Catalysed by pantetheine-phosphate adenylyltransferase: coaD (NKF27_01985).
  L-Glutamine => Carbamoyl phosphate. 2 ATP + L-Glutamine + HCO3- + H2O <=> 2 ADP + Orthophosphate + L-Glutamate + Carbamoyl phosphate (R00575, EC 6.3.5.5). Catalysed by carbamoyl-phosphate synthase large subunit: carB (NKF27_01135); carbamoyl-phosphate synthase small subunit: carA (NKF27_01130).
  Carbamoyl phosphate => N-Carbamoyl-L-aspartate. Carbamoyl phosphate + L-Aspartate <=> Orthophosphate + N-Carbamoyl-L-aspartate (R01397, EC 2.1.3.2). Catalysed by aspartate carbamoyltransferase catalytic subunit: pyrB (NKF27_00340).
  N-Carbamoyl-L-aspartate => (S)-Dihydroorotate. (S)-Dihydroorotate + H2O <=> N-Carbamoyl-L-aspartate (R01993, EC 3.5.2.3). Catalysed by dihydroorotase: pyrC (NKF27_08930).
  Orotate + 5-Phospho-alpha-D-ribose 1-diphosphate => Orotidine 5'-phosphate. Orotidine 5'-phosphate + Diphosphate <=> Orotate + 5-Phospho-alpha-D-ribose 1-diphosphate (R01870, EC 2.4.2.10). Catalysed by orotate phosphoribosyltransferase: pyrE (NKF27_20390).
  Orotidine 5'-phosphate => UMP. Orotidine 5'-phosphate <=> UMP + CO2 (R00965, EC 4.1.1.23). Catalysed by orotidine-5'-phosphate decarboxylase: pyrF (NKF27_08680).
  Dephospho-CoA => CoA. ATP + Dephospho-CoA <=> ADP + CoA (R00130, EC 2.7.1.24). Catalysed by dephospho-CoA kinase: coaE (NKF27_09065).
  3-Aminopropanal => beta-Alanine. 3-Aminopropanal + NAD+ + H2O <=> beta-Alanine + NADH + H+ (R00904, EC 1.2.1.3). Catalysed by aldehyde dehydrogenase (NAD+): NKF27_01650.
  8-Amino-7-(carboxyamino)nonanoate => Dethiobiotin. 8-Amino-7-(carboxyamino)nonanoate + ATP <=> Dethiobiotin + ADP + Orthophosphate (R12934, EC 6.3.3.3). Catalysed by dethiobiotin synthetase: bioD.
  Chorismate => 4-Amino-4-deoxychorismate. Chorismate + L-Glutamine <=> 4-Amino-4-deoxychorismate + L-Glutamate (R01716, EC 2.6.1.85). Catalysed by para-aminobenzoate synthetase component I: pabB (NKF27_14510).
  4-Amino-4-deoxychorismate => 4-Aminobenzoate. 4-Amino-4-deoxychorismate <=> 4-Aminobenzoate + Pyruvate (R05553, EC 4.1.3.38). Catalysed by 4-amino-4-deoxychorismate lyase: pabC (NKF27_08015).
  Phylloquinone => Phylloquinol. Phylloquinone + NADH + H+ <=> Phylloquinol + NAD+ (R03816, EC 1.6.5.2). Catalysed by NAD(P)H dehydrogenase (quinone): NKF27_01805; NAD(P)H dehydrogenase (quinone): wrbA (NKF27_10260).
  Heme => Heme O. Heme + H2O + trans,trans-Farnesyl diphosphate <=> Heme O + Diphosphate (R07411, EC 2.5.1.141). Catalysed by heme o synthase: cyoE (NKF27_05695), cyoE (NKF27_09580).
  GTP => 7,8-Dihydroneopterin 3'-triphosphate. GTP + H2O <=> 7,8-Dihydroneopterin 3'-triphosphate + Formate (R00424, EC 3.5.4.16). Catalysed by GTP cyclohydrolase IA: folE (NKF27_12600); GTP cyclohydrolase IB: folE2 (NKF27_14565).
  4-Methyl-5-(2-phosphooxyethyl)thiazole + 4-Amino-5-hydroxymethyl-2-methylpyrimidine diphosphate => Thiamin monophosphate. 4-Amino-5-hydroxymethyl-2-methylpyrimidine diphosphate + 4-Methyl-5-(2-phosphooxyethyl)thiazole <=> Diphosphate + Thiamin monophosphate (R03223, EC 2.5.1.3). Catalysed by thiamine-phosphate pyrophosphorylase: thiE.
  Menaquinone => Menaquinol. Menaquinone + H+ + NADH <=> Menaquinol + NAD+ (R02964, EC 1.6.5.2). Catalysed by NAD(P)H dehydrogenase (quinone): NKF27_01805; NAD(P)H dehydrogenase (quinone): wrbA.
  Tetrahydrofolate <=> THF-L-glutamate. ATP + Tetrahydrofolate + L-Glutamate <=> ADP + Orthophosphate + THF-L-glutamate (R00942, EC 6.3.2.17). Catalysed by dihydrofolate synthase / folylpolyglutamate synthase: folC.
  5-(2-Hydroxyethyl)-4-methylthiazole => 4-Methyl-5-(2-phosphooxyethyl)thiazole. ATP + 5-(2-Hydroxyethyl)-4-methylthiazole <=> ADP + 4-Methyl-5-(2-phosphooxyethyl)thiazole (R04448, EC 2.7.1.50). Catalysed by hydroxyethylthiazole kinase: thiM (NKF27_19225).
  L-Methionine => S-Adenosyl-L-methionine. Orthophosphate + Diphosphate + S-Adenosyl-L-methionine <=> ATP + L-Methionine + H2O (R00177, EC 2.5.1.6). Catalysed by S-adenosylmethionine synthetase: metK (NKF27_01350).
  Cob(I)alamin => Cobamide coenzyme. ATP + Cob(I)alamin <=> Triphosphate + Cobamide coenzyme (R01492, EC 2.5.1.17). Catalysed by cob(I)alamin adenosyltransferase: cobO.
  THF-polyglutamate <=> THF-polyglutamate. ATP + THF-polyglutamate(n) + L-Glutamate <=> ADP + Orthophosphate + THF-polyglutamate(n+1) (R04241, EC 6.3.2.17). Catalysed by dihydrofolate synthase / folylpolyglutamate synthase: folC.

Other genes on the map:
  folK (NKF27_03770): 2-amino-4-hydroxy-6-hydroxymethyldihydropteridine diphosphokinase [K00950; EC 2.7.6.3]
  folK (NKF27_18895): 2-amino-4-hydroxy-6-hydroxymethyldihydropteridine diphosphokinase [K00950; EC 2.7.6.3]

Modules complete in this genome:
  Riboflavin biosynthesis, plants and bacteria, GTP => riboflavin/FMN/FAD (M00125)
  Adenine ribonucleotide biosynthesis, IMP => ADP,ATP (M00049)
  Pyrimidine ribonucleotide biosynthesis, UMP => UDP/UTP,CDP/CTP (M00052)
  NAD biosynthesis, aspartate => quinolinate => NAD (M00115)
  Ubiquinone biosynthesis, prokaryotes, chorismate (+ polyprenyl-PP) => ubiquinol (M00117)
  Glutathione biosynthesis, glutamate => glutathione (M00118)
  Pantothenate biosynthesis, valine/L-aspartate => pantothenate (M00119)
  Coenzyme A biosynthesis, pantothenate => CoA (M00120)
  Heme biosynthesis, plants and bacteria, glutamate => heme (M00121)
  Cobalamin biosynthesis, cobyrinate a,c-diamide => cobalamin (M00122)
  Biotin biosynthesis, pimeloyl-ACP/CoA => biotin (M00123)
  Pyridoxal phosphate biosynthesis, erythrose-4P => pyridoxal-P (M00124)
  Lipoic acid biosynthesis, plants and bacteria, octanoyl-ACP => dihydrolipoyl-E2/H (M00881)
